A KEGG organism pathway
Organism: Pasteurella multocida subsp. multocida Pm70 (Prokaryotes > Bacteria > other Gammaproteobacteria > Pasteurella)
The steps and any description are KEGG's general ones. This genome's genes are matched to them by orthology.

Reaction sequence 1:
(1) Acetyl-[acyl-carrier protein] + Malonyl-[acyl-carrier protein] => Acetoacetyl-[acp]. Acetyl-[acyl-carrier protein] + Malonyl-[acyl-carrier protein] <=> Acetoacetyl-[acp] + CO2 + Acyl-carrier protein (R04355, EC 2.3.1.41). Catalysed by 3-oxoacyl-[acyl-carrier-protein] synthase I: fabB (PM0339).
(2) Acetoacetyl-[acp] => (3R)-3-Hydroxybutanoyl-[acyl-carrier protein]. (3R)-3-Hydroxybutanoyl-[acyl-carrier protein] + NADP+ <=> Acetoacetyl-[acp] + NADPH + H+ (R04533, EC 1.1.1.100). Catalysed by 3-oxoacyl-[acyl-carrier protein] reductase: fabG (PM1916).
(3) (3R)-3-Hydroxybutanoyl-[acyl-carrier protein] => But-2-enoyl-[acyl-carrier protein]. (3R)-3-Hydroxybutanoyl-[acyl-carrier protein] <=> But-2-enoyl-[acyl-carrier protein] + H2O (R04428, EC 4.2.1.59). Catalysed by 3-hydroxyacyl-[acyl-carrier protein] dehydratase / trans-2-decenoyl-[acyl-carrier protein] isomerase: fabA (PM0484); 3-hydroxyacyl-[acyl-carrier-protein] dehydratase: fabZ (PM1995).
(4) But-2-enoyl-[acyl-carrier protein] => Butyryl-[acp]. Butyryl-[acp] + NAD+ <=> But-2-enoyl-[acyl-carrier protein] + NADH + H+ (R04429, EC 1.3.1.9). Catalysed by enoyl-[acyl-carrier protein] reductase I: fabI (PM0182). Alternatively: Butyryl-[acp] + NADP+ <=> But-2-enoyl-[acyl-carrier protein] + NADPH + H+ (R04430, EC 1.3.1.10). Catalysed by enoyl-[acyl-carrier protein] reductase I: fabI.
(5) Butyryl-[acp] + Malonyl-[acyl-carrier protein] => 3-Oxohexanoyl-[acp]. Butyryl-[acp] + Malonyl-[acyl-carrier protein] <=> 3-Oxohexanoyl-[acp] + CO2 + Acyl-carrier protein (R04952, EC 2.3.1.41). Catalysed by 3-oxoacyl-[acyl-carrier-protein] synthase I: fabB.
(6) 3-Oxohexanoyl-[acp] => (3R)-3-Hydroxyhexanoyl-[acyl-carrier protein]. (3R)-3-Hydroxyhexanoyl-[acyl-carrier protein] + NADP+ <=> 3-Oxohexanoyl-[acp] + NADPH + H+ (R04953, EC 1.1.1.100). Catalysed by 3-oxoacyl-[acyl-carrier protein] reductase: fabG.
(7) (3R)-3-Hydroxyhexanoyl-[acyl-carrier protein] => trans-Hex-2-enoyl-[acp]. (3R)-3-Hydroxyhexanoyl-[acyl-carrier protein] <=> trans-Hex-2-enoyl-[acp] + H2O (R04954, EC 4.2.1.59). Catalysed by 3-hydroxyacyl-[acyl-carrier protein] dehydratase / trans-2-decenoyl-[acyl-carrier protein] isomerase: fabA; 3-hydroxyacyl-[acyl-carrier-protein] dehydratase: fabZ.
(8) trans-Hex-2-enoyl-[acp] => Hexanoyl-[acp]. Hexanoyl-[acp] + NAD+ <=> trans-Hex-2-enoyl-[acp] + NADH + H+ (R04955, EC 1.3.1.9). Catalysed by enoyl-[acyl-carrier protein] reductase I: fabI. Alternatively: Hexanoyl-[acp] + NADP+ <=> trans-Hex-2-enoyl-[acp] + NADPH + H+ (R04956, EC 1.3.1.10). Catalysed by enoyl-[acyl-carrier protein] reductase I: fabI.
(9) Hexanoyl-[acp] + Malonyl-[acyl-carrier protein] => 3-Oxooctanoyl-[acp]. Hexanoyl-[acp] + Malonyl-[acyl-carrier protein] <=> 3-Oxooctanoyl-[acp] + CO2 + Acyl-carrier protein (R04957, EC 2.3.1.41). Catalysed by 3-oxoacyl-[acyl-carrier-protein] synthase I: fabB.
(10) 3-Oxooctanoyl-[acp] => (3R)-3-Hydroxyoctanoyl-[acyl-carrier protein]. (3R)-3-Hydroxyoctanoyl-[acyl-carrier protein] + NADP+ <=> 3-Oxooctanoyl-[acp] + NADPH + H+ (R04536, EC 1.1.1.100). Catalysed by 3-oxoacyl-[acyl-carrier protein] reductase: fabG.
(11) (3R)-3-Hydroxyoctanoyl-[acyl-carrier protein] => trans-Oct-2-enoyl-[acp]. (3R)-3-Hydroxyoctanoyl-[acyl-carrier protein] <=> trans-Oct-2-enoyl-[acp] + H2O (R04537, EC 4.2.1.59). Catalysed by 3-hydroxyacyl-[acyl-carrier protein] dehydratase / trans-2-decenoyl-[acyl-carrier protein] isomerase: fabA; 3-hydroxyacyl-[acyl-carrier-protein] dehydratase: fabZ.
(12) trans-Oct-2-enoyl-[acp] => Octanoyl-[acp]. Octanoyl-[acp] + NAD+ <=> trans-Oct-2-enoyl-[acp] + NADH + H+ (R04958, EC 1.3.1.9). Catalysed by enoyl-[acyl-carrier protein] reductase I: fabI. Alternatively: Octanoyl-[acp] + NADP+ <=> trans-Oct-2-enoyl-[acp] + NADPH + H+ (R04959, EC 1.3.1.10). Catalysed by enoyl-[acyl-carrier protein] reductase I: fabI.
(13) Octanoyl-[acp] + Malonyl-[acyl-carrier protein] => 3-Oxodecanoyl-[acp]. Octanoyl-[acp] + Malonyl-[acyl-carrier protein] <=> 3-Oxodecanoyl-[acp] + CO2 + Acyl-carrier protein (R04960, EC 2.3.1.41). Catalysed by 3-oxoacyl-[acyl-carrier-protein] synthase I: fabB.
(14) 3-Oxodecanoyl-[acp] => (3R)-3-Hydroxydecanoyl-[acyl-carrier protein]. (3R)-3-Hydroxydecanoyl-[acyl-carrier protein] + NADP+ <=> 3-Oxodecanoyl-[acp] + NADPH (R04534, EC 1.1.1.100). Catalysed by 3-oxoacyl-[acyl-carrier protein] reductase: fabG.
(15) (3R)-3-Hydroxydecanoyl-[acyl-carrier protein] => trans-Dec-2-enoyl-[acp]. (3R)-3-Hydroxydecanoyl-[acyl-carrier protein] <=> trans-Dec-2-enoyl-[acp] + H2O (R04535, EC 4.2.1.59). Catalysed by 3-hydroxyacyl-[acyl-carrier protein] dehydratase / trans-2-decenoyl-[acyl-carrier protein] isomerase: fabA; 3-hydroxyacyl-[acyl-carrier-protein] dehydratase: fabZ.
(16) trans-Dec-2-enoyl-[acp] => Decanoyl-[acp]. Decanoyl-[acp] + NAD+ <=> trans-Dec-2-enoyl-[acp] + NADH + H+ (R04961, EC 1.3.1.9). Catalysed by enoyl-[acyl-carrier protein] reductase I: fabI. Alternatively: Decanoyl-[acp] + NADP+ <=> trans-Dec-2-enoyl-[acp] + NADPH + H+ (R04962, EC 1.3.1.10). Catalysed by enoyl-[acyl-carrier protein] reductase I: fabI.
(17) Decanoyl-[acp] + Malonyl-[acyl-carrier protein] => 3-Oxododecanoyl-[acp]. Decanoyl-[acp] + Malonyl-[acyl-carrier protein] <=> 3-Oxododecanoyl-[acp] + CO2 + Acyl-carrier protein (R04963, EC 2.3.1.41). Catalysed by 3-oxoacyl-[acyl-carrier-protein] synthase I: fabB.
(18) 3-Oxododecanoyl-[acp] => (3R)-3-Hydroxydodecanoyl-[acyl-carrier protein]. (3R)-3-Hydroxydodecanoyl-[acyl-carrier protein] + NADP+ <=> 3-Oxododecanoyl-[acp] + NADPH + H+ (R04964, EC 1.1.1.100). Catalysed by 3-oxoacyl-[acyl-carrier protein] reductase: fabG.
(19) (3R)-3-Hydroxydodecanoyl-[acyl-carrier protein] => trans-Dodec-2-enoyl-[acp]. (3R)-3-Hydroxydodecanoyl-[acyl-carrier protein] <=> trans-Dodec-2-enoyl-[acp] + H2O (R04965, EC 4.2.1.59). Catalysed by 3-hydroxyacyl-[acyl-carrier protein] dehydratase / trans-2-decenoyl-[acyl-carrier protein] isomerase: fabA; 3-hydroxyacyl-[acyl-carrier-protein] dehydratase: fabZ.
(20) trans-Dodec-2-enoyl-[acp] => Dodecanoyl-[acyl-carrier protein]. Dodecanoyl-[acyl-carrier protein] + NAD+ <=> trans-Dodec-2-enoyl-[acp] + NADH + H+ (R04724, EC 1.3.1.9). Catalysed by enoyl-[acyl-carrier protein] reductase I: fabI. Alternatively: Dodecanoyl-[acyl-carrier protein] + NADP+ <=> trans-Dodec-2-enoyl-[acp] + NADPH + H+ (R04725, EC 1.3.1.10). Catalysed by enoyl-[acyl-carrier protein] reductase I: fabI.
(21) Dodecanoyl-[acyl-carrier protein] + Malonyl-[acyl-carrier protein] => 3-Oxotetradecanoyl-[acp]. Dodecanoyl-[acyl-carrier protein] + Malonyl-[acyl-carrier protein] <=> 3-Oxotetradecanoyl-[acp] + CO2 + Acyl-carrier protein (R04726, EC 2.3.1.41). Catalysed by 3-oxoacyl-[acyl-carrier-protein] synthase I: fabB.
(22) 3-Oxotetradecanoyl-[acp] => (3R)-3-Hydroxytetradecanoyl-[acyl-carrier protein]. (3R)-3-Hydroxytetradecanoyl-[acyl-carrier protein] + NADP+ <=> 3-Oxotetradecanoyl-[acp] + NADPH + H+ (R04566, EC 1.1.1.100). Catalysed by 3-oxoacyl-[acyl-carrier protein] reductase: fabG.
(23) (3R)-3-Hydroxytetradecanoyl-[acyl-carrier protein] => trans-Tetradec-2-enoyl-[acp]. (3R)-3-Hydroxytetradecanoyl-[acyl-carrier protein] <=> trans-Tetradec-2-enoyl-[acp] + H2O (R04568, EC 4.2.1.59). Catalysed by 3-hydroxyacyl-[acyl-carrier protein] dehydratase / trans-2-decenoyl-[acyl-carrier protein] isomerase: fabA; 3-hydroxyacyl-[acyl-carrier-protein] dehydratase: fabZ.
(24) trans-Tetradec-2-enoyl-[acp] => Tetradecanoyl-[acp]. Tetradecanoyl-[acp] + NAD+ <=> trans-Tetradec-2-enoyl-[acp] + NADH + H+ (R04966, EC 1.3.1.9). Catalysed by enoyl-[acyl-carrier protein] reductase I: fabI. Alternatively: Tetradecanoyl-[acp] + NADP+ <=> trans-Tetradec-2-enoyl-[acp] + NADPH + H+ (R04967, EC 1.3.1.10). Catalysed by enoyl-[acyl-carrier protein] reductase I: fabI.
(25) Tetradecanoyl-[acp] + Malonyl-[acyl-carrier protein] => 3-Oxohexadecanoyl-[acp]. Tetradecanoyl-[acp] + Malonyl-[acyl-carrier protein] <=> 3-Oxohexadecanoyl-[acp] + CO2 + Acyl-carrier protein (R04968, EC 2.3.1.41). Catalysed by 3-oxoacyl-[acyl-carrier-protein] synthase I: fabB.
(26) 3-Oxohexadecanoyl-[acp] => (3R)-3-Hydroxypalmitoyl-[acyl-carrier protein]. (3R)-3-Hydroxypalmitoyl-[acyl-carrier protein] + NADP+ <=> 3-Oxohexadecanoyl-[acp] + NADPH + H+ (R04543, EC 1.1.1.100). Catalysed by 3-oxoacyl-[acyl-carrier protein] reductase: fabG.
(27) (3R)-3-Hydroxypalmitoyl-[acyl-carrier protein] => trans-Hexadec-2-enoyl-[acp]. (3R)-3-Hydroxypalmitoyl-[acyl-carrier protein] <=> trans-Hexadec-2-enoyl-[acp] + H2O (R04544, EC 4.2.1.59). Catalysed by 3-hydroxyacyl-[acyl-carrier protein] dehydratase / trans-2-decenoyl-[acyl-carrier protein] isomerase: fabA; 3-hydroxyacyl-[acyl-carrier-protein] dehydratase: fabZ.
(28) trans-Hexadec-2-enoyl-[acp] => Hexadecanoyl-[acp]. Hexadecanoyl-[acp] + NAD+ <=> trans-Hexadec-2-enoyl-[acp] + NADH + H+ (R04969, EC 1.3.1.9). Catalysed by enoyl-[acyl-carrier protein] reductase I: fabI. Alternatively: Hexadecanoyl-[acp] + NADP+ <=> trans-Hexadec-2-enoyl-[acp] + NADPH + H+ (R04970, EC 1.3.1.10). Catalysed by enoyl-[acyl-carrier protein] reductase I: fabI.

Reaction sequence 2 (genes listed for only part of it):
(1) Acetyl-CoA => Malonyl-CoA. ATP + Acetyl-CoA + HCO3- <=> ADP + Orthophosphate + Malonyl-CoA (R00742, EC 6.4.1.2). Catalysed by acetyl-CoA carboxylase, biotin carboxylase subunit: accC (PM1091); acetyl-CoA carboxylase carboxyl transferase subunit alpha: accA (PM0292); acetyl-CoA carboxylase carboxyl transferase subunit beta: accD (PM0636); acetyl-CoA carboxylase biotin carboxyl carrier protein: accB (PM1092).
(2) Malonyl-CoA => Malonyl-[acyl-carrier protein]. Malonyl-CoA + Acyl-carrier protein <=> CoA + Malonyl-[acyl-carrier protein] (R01626, EC 2.3.1.39). Catalysed by [acyl-carrier-protein] S-malonyltransferase: fabD (PM1915).
(3) From the substrate of step 1: Acetyl-CoA => Acetyl-[acyl-carrier protein]. Reaction R01624. No gene is listed for this step.
(4) Acetyl-[acyl-carrier protein] + Malonyl-[acyl-carrier protein] => Acetoacetyl-[acp]. Reaction R04355 (fabB), as in step 1 of reaction sequence 1.
* Alternative to steps 3-4: Acetyl-CoA + Malonyl-[acyl-carrier protein] => Acetoacetyl-[acp]. Acetyl-CoA + Malonyl-[acyl-carrier protein] <=> Acetoacetyl-[acp] + CoA + CO2 (R10707, EC 2.3.1.180). Catalysed by 3-oxoacyl-[acyl-carrier-protein] synthase III: fabH (PM1914).

Further reactions:
* Hexadecanoic acid => Palmitoyl-CoA. ATP + Hexadecanoic acid + CoA <=> AMP + Palmitoyl-CoA + Diphosphate (R01280, EC 6.2.1.3). Catalysed by long-chain-fatty-acid---CoA ligase: fadD_1 (PM0707), fadD_2 (PM0925).
* Hexadecanoyl-[acp] => 3-Oxostearoyl-[acp]. Hexadecanoyl-[acp] + Malonyl-[acyl-carrier protein] <=> 3-Oxostearoyl-[acp] + Acyl-carrier protein + CO2 (R07762, EC 2.3.1.41). Catalysed by 3-oxoacyl-[acyl-carrier-protein] synthase I: fabB.
* 3-Oxostearoyl-[acp] => (3R)-3-Hydroxyoctadecanoyl-[acyl-carrier protein]. 3-Oxostearoyl-[acp] + NADPH + H+ <=> (3R)-3-Hydroxyoctadecanoyl-[acyl-carrier protein] + NADP+ (R07763, EC 1.1.1.100). Catalysed by 3-oxoacyl-[acyl-carrier protein] reductase: fabG.
* (3R)-3-Hydroxyoctadecanoyl-[acyl-carrier protein] => (2E)-Octadecenoyl-[acp]. (3R)-3-Hydroxyoctadecanoyl-[acyl-carrier protein] <=> (2E)-Octadecenoyl-[acp] + H2O (R07764, EC 2.3.1.-, 4.2.1.-). Catalysed by 3-hydroxyacyl-[acyl-carrier-protein] dehydratase: fabZ.
* (2E)-Octadecenoyl-[acp] => Octadecanoyl-[acyl-carrier protein]. (2E)-Octadecenoyl-[acp] + NADH + H+ <=> Octadecanoyl-[acyl-carrier protein] + NAD+ (R07765, EC 1.3.1.9). Catalysed by enoyl-[acyl-carrier protein] reductase I: fabI.

This pathway is Fatty acid metabolism - Pasteurella multocida subsp. multocida Pm70.
KEGG pathway pmu01212
Class: Pathway map

Modules complete in this genome:
* beta-Oxidation, acyl-CoA synthesis (M00086)
* Fatty acid biosynthesis, initiation (M00082)
* Fatty acid biosynthesis, elongation (M00083)
